# Cardiolipin Biosynthesis CL(14:1(9Z)/14:1(9Z)/16:1(9Z)/24:1(9Z)) (SMP0009780, PW010638)

Organism: Saccharomyces cerevisiae
Category: Metabolite Pathway / Metabolic

## Description
The biosynthesis of cardiolipin (CL) begins in the endoplasmic reticulum. Glycerone phosphate interacts with an NADPH resulting in the release of NADP and glycerol 3-phosphate. Glycerol 3-phosphate reacts with glycerol-3-phosphate O-acyltransferase resulting in the release of 1-acyl-sn-glycerol 3-phosphate (lysophosphatidic acid or LysoPA). The resulting compound reacts with an acyl-CoA via lysophosphatidate acyltransferase, resulting in the release of a phosphatidic acid (PA or 1,2-diacyl-sn-glycerol 3-phosphate). Phosphatidic acid is transported to the mitochondrial outer membrane. Once in, it gets transported into the mitochondrial inner membrane. The phosphatidic acid reacts with cytidine triphosphate through a phosphatidate cytidyltransferase resulting in the release of a CDP-diacylglycerol (CDP-DG). The resulting compound reacts with a glycerol 3-phosphate through a CDP-diacylglycerol-glycerol-3-phosphate 3-phosphatidyltransferase resulting in the release of cytidine monophosphate and phosphatidylglycerophosphate (PGP). PGP reacts with phosphatidylglycerophosphatase GEP4 resulting in the release of phosphatidylglycerol (PG). PG reacts with a CDP-DG through a cardiolipin synthase resulting in the release of CL and cytidine monophosphate. Cardiolipin remodelling begins with the removal of an acyl chain to form 1-monolysocardiolipin (1-MLCL) via the lipase Cld1p. This is followed by the enzyme Taz1p transferring an acyl chain from a phospholipid (e.g. phosphatidylcholine) to reform cardiolipin.

## Reactions
1. Hydrogen Ion + Glycerone phosphate + NADPH => NADP + Glycerol 3-phosphate
2. (2E)-Hexadecenoyl-CoA + Glycerol 3-phosphate => Coenzyme A + 1-palmitoylglycerol 3-phosphate; catalysed by Glycerol-3-phosphate O-acyltransferase (GPT2, SCT1)
3. Palmityl-CoA + 1-palmitoylglycerol 3-phosphate => Coenzyme A + PA(14:1(9Z)/14:1(9Z)); catalysed by oleoyl-CoA: lysophosphatidate acyltransferase (LOA1, ALE1, TGL4, SLC1, TGL5)
4. Transport: PA(14:1(9Z)/14:1(9Z)) [Mitochondrial Outer Membrane] => PA(14:1(9Z)/14:1(9Z)) [Inner Membrane]; transporter: Ups1/Mdm35p heterodimer (UPS1, MDM35)
5. Transport: PA(14:1(9Z)/14:1(9Z)) [Endoplasmic Reticulum] => PA(14:1(9Z)/14:1(9Z)) [Mitochondrial Outer Membrane]; transporter: ERMES COMPLEX (MMM1, MDM12, MDM10, MDM34)
6. Cytidine triphosphate + Hydrogen Ion + PA(14:1(9Z)/14:1(9Z)) => CDP-DG(14:1(9Z)/14:1(9Z)) + Pyrophosphate; catalysed by Phosphatidate cytidylyltransferase (CDS1, TAM41); EC 2.7.7.41
7. CDP-DG(14:1(9Z)/14:1(9Z)) + Glycerol 3-phosphate => Cytidine monophosphate + PGP(16:0/16:0) + Hydrogen Ion; catalysed by CDP-diacylglycerol--glycerol-3-phosphate 3-phosphatidyltransferase (PGS1); EC 2.7.8.5
8. Water + PGP(16:0/16:0) => PG(16:0/16:0) + Phosphate; catalysed by Phosphatidylglycerophosphatase GEP4, mitochondrial (GEP4); EC 3.1.3.27
9. PG(16:0/16:0) + CDP-DG(16:1(9Z)/24:1(9Z)) => Cytidine monophosphate + CL(14:1(9Z)/14:1(9Z)/16:1(9Z)/24:1(9Z)) + Hydrogen Ion; catalysed by Cardiolipin synthase (CMP-forming) (CRD1); EC 2.7.8.41
10. CL(14:1(9Z)/14:1(9Z)/16:1(9Z)/24:1(9Z)) => CL(14:1(9Z)/14:1(9Z)/16:1(9Z)/24:1(9Z)) (the change is not specified)
11. CL(14:1(9Z)/14:1(9Z)/16:1(9Z)/24:1(9Z)) => 1-MLCL(0:0/16:0/16:0/16:0); catalysed by lipase Cldp1 (CENPK1137D_3078)
12. 1-MLCL(0:0/16:0/16:0/16:0) => 2-MLCL(16:0/16:0/16:0/0:0)
13. 2-MLCL(16:0/16:0/16:0/0:0) => 2-MLCL(16:0/16:0/16:0/0:0) (the change is not specified)
14. 2-MLCL(16:0/16:0/16:0/0:0) => CL(14:1(9Z)/14:1(9Z)/16:1(9Z)/24:1(9Z)); catalysed by transacylase Taz1p (CENPK1137D_1833)

## Proteins
Glycerol-3-phosphate O-acyltransferase 2 (GPT2, P36148); Glycerol-3-phosphate O-acyltransferase 1 (SCT1, P32784); acyl-CoA:lyso-phospholipid acyltransferase (ALE1, Q08548); Probable 1-acyl-sn-glycerol-3-phosphate acyltransferase (SLC1, P33333); Lipase 4 (TGL4, P36165); Lysophosphatidic acid:oleoyl-CoA acyltransferase 1 (LOA1, Q06508); Lipase 5 (TGL5, Q12043); CDP-diacylglycerol--glycerol-3-phosphate 3-phosphatidyltransferase (PGS1, P25578); Phosphatidate cytidylyltransferase, mitochondrial (TAM41, P53230); Phosphatidylglycerophosphatase GEP4, mitochondrial (GEP4, P38812); Protein UPS1, mitochondrial (UPS1, Q05776); Mitochondrial distribution and morphology protein 34 (MDM34, P53083); Phosphatidate cytidylyltransferase (CDS1, P38221); Mitochondrial distribution and morphology protein 35 (MDM35, O60200); Maintenance of mitochondrial morphology protein 1 (MMM1, P41800); Mitochondrial distribution and morphology protein 10 (MDM10, P18409); Mitochondrial distribution and morphology protein 12 (MDM12, Q92328); Cardiolipin synthase (CMP-forming) (CRD1, Q07560); lipase Cldp1 (CENPK1137D_3078, N1P9W4); transacylase Taz1p (CENPK1137D_1833, N1NWI7)

## Metabolites
(2E)-Hexadecenoyl-CoA; 1-MLCL(0:0/16:0/16:0/16:0); 1-palmitoylglycerol 3-phosphate; 2-MLCL(16:0/16:0/16:0/0:0); CDP-DG(14:1(9Z)/14:1(9Z)); CDP-DG(16:1(9Z)/24:1(9Z)); CL(14:1(9Z)/14:1(9Z)/16:1(9Z)/24:1(9Z)); Coenzyme A; Cytidine monophosphate; Cytidine triphosphate; Glycerol 3-phosphate; Glycerone phosphate; Hydrogen Ion; NADP; NADPH; PA(14:1(9Z)/14:1(9Z)); PG(16:0/16:0); PGP(16:0/16:0); Palmityl-CoA; Phosphate; Pyrophosphate; Water

## References
PMID 8196651, PMID 7961476, PMID 15210723, PMID 7476212, PMID 8789261, PMID 9169874, PMID 11544256, PMID 8196765, PMID 24374639, PMID 7608137, PMID 1332308, PMID 8972579, PMID 8203164